GCA_001025215.1 (dienerlab/2026_strain_course): starch biosynthesis
Organism: an organism or community that the file does not name
13 reactions and 6 genes.

- ATP + Glucose-1-phosphate <-> PPi + ADPglucose in the cytosol. ATP:alpha-D-glucose-1-phosphate adenylyltransferase (EC 2.7.7.27), encoded by AP012330_1_805.
- Glucose-1-phosphate <-> D-glucose-6-phosphate in the cytosol. alpha-D-Glucose 1-phosphate 1,6-phosphomutase (EC 5.4.2.2), encoded by AP012330_1_369.
- D-glucose-6-phosphate <-> D-fructose-6-phosphate in the cytosol. D-glucose-6-phosphate aldose-ketose-isomerase (EC 5.3.1.9), encoded by AP012330_1_234.
- beta-D-Glucose 6-phosphate <-> D-fructose-6-phosphate in the cytosol. beta-D-Glucose 6-phosphate ketol-isomerase (EC 5.3.1.9), encoded by AP012330_1_234.
- D-glucose-6-phosphate <-> beta-D-Glucose 6-phosphate in the cytosol. alpha-D-Glucose 6-phosphate ketol-isomerase (EC 5.3.1.9), encoded by AP012330_1_234.
- Glucose-1-phosphate <-> beta-D-Glucose 6-phosphate in the cytosol. alpha-D-glucose 1,6-phosphomutase (EC 5.4.2.2), encoded by AP012330_1_369.
- Ribose 1-phosphate <-> ribose-5-phosphate in the cytosol. D-Ribose 1,5-phosphomutase (EC 5.4.2.2), encoded by AP012330_1_369.
- alpha-D-Hexose 1-phosphate <-> alpha-D-Hexose 6-phosphate in the cytosol. alpha-D-Hexose 1-phosphate 1,6-phosphomutase (EC 5.4.2.2), encoded by AP012330_1_369.
- branching glycogen -> Glycogen in the cytosol. 1,4-alpha-glucan branching enzyme (glycogen -> bglycogen) (EC 2.4.1.18), encoded by AP012330_1_739.
- Amylose <-> Glycogen in the cytosol. 1,4-alpha-glucan branching enzyme (EC 2.4.1.18), encoded by AP012330_1_739.
- Ribose 1-phosphate <-> alpha-D-Ribose 5-phosphate in the cytosol. D-Ribose 1,5-phosphomutase (EC 5.4.2.2), encoded by AP012330_1_369.
- 6-O-phosphonato-alpha-D-glucopyranose <-> 6-O-phosphonato-beta-D-fructofuranose in the cytosol. alpha-D-Glucose 6-phosphate ketol-isomerase (EC 5.3.1.9), encoded by AP012330_1_234.
- H2O + Glycogen -> Maltose + Amylotriose in the extracellular space. debranching enzyme, glycogen α-1,6-glucanohydrolase (EC 3.2.1.68), encoded by AP012330_1_318 or AP012330_1_757.